Glycerophospholipid metabolism in an organism or community that the file does not name
Subsystem of mut_unconstrained (babakml/FBA_perturbation), a genome-scale metabolic model of an organism or community that the file does not name. It holds 7 reactions and 5 genes.
The model file names no subsystems; reactions are grouped by the subsystem or pathway that their identifiers have in BiGG, VMH, KEGG or MetaCyc, so a group may be only a fragment of its pathway.

1. Glycerophosphodiester phosphodiesterase (Glycerophosphoinositol) (GPDDA5), EC 3.1.4.46
   H2O + Sn-Glycero-3-phospho-1-inositol <=> Glycerol 3-phosphate + Myo-Inositol + H+  (cytosol)
   Genes: EF0779 or EF1904 or EF2163

2. glycerol 3-phosphate oxidase (G3PO), EC 1.1.3.21
   Glycerol 3-phosphate + O2 <=> Dihydroxyacetone phosphate + Hydrogen peroxide  (cytosol)
   Genes: EF1928

3. glycerol-3-phosphate dehydrogenase (NAD) (G3PD1), EC 1.1.1.94
   Glycerol 3-phosphate + NAD+ <=> H+ + Dihydroxyacetone phosphate + NADH  (cytosol)
   Genes: EF1747

4. Glycerophosphodiester phosphodiesterase (Glycerophosphoserine) (GPDDA3), EC 3.1.4.46
   H2O + Glycerophosphoserine <=> Glycerol 3-phosphate + L-Serine + H+  (cytosol)
   Genes: EF0779 or EF1904 or EF2163

5. Glycerophosphodiester phosphodiesterase (Glycerophosphoethanolamine) (GPDDA2), EC 3.1.4.46
   H2O + Sn-Glycero-3-phosphoethanolamine <=> Ethanolamine + H+ + Glycerol 3-phosphate  (cytosol)
   Genes: EF0779 or EF1904 or EF2163

6. Glycerophosphodiester phosphodiesterase (sn-Glycero-3-phosphocholine) (GPDDA1), EC 3.1.4.46
   H2O + Sn-Glycero-3-phosphocholine <=> Glycerol 3-phosphate + Choline + H+  (cytosol)
   Genes: EF0779 or EF1904 or EF2163

7. Glycerophosphodiester phosphodiesterase (Glycerophosphoglycerol) (GPDDA4), EC 3.1.4.46
   H2O + Glycerophosphoglycerol <=> Glycerol 3-phosphate + H+ + Glycerol  (cytosol)
   Genes: EF0779 or EF1904 or EF2163

Genes: EF1928, EF0779, EF1904, EF2163, EF1747